One subsystem of Andres (Talon-Jost/SynCom), a genome-scale metabolic model of an organism or community that the file does not name: 8 reactions and 1 gene.

1. flavanone,2-oxoglutarate:oxygen oxidoreductase (3-hydroxylating), EC 1.14.11.9
   O2 + 2-Oxoglutarate + Naringenin => CO2 + Succinate + Aromadendrin  (cytosol)
   Genes: gnl_DSMZ_unitig_0_quiver_consensus_3168595_3169566

2. flavanone,2-oxoglutarate:oxygen oxidoreductase (3-hydroxylating), EC 1.14.11.9
   O2 + 2-Oxoglutarate + Eriodictyol => CO2 + Succinate + Taxifolin  (cytosol)
   Genes: gnl_DSMZ_unitig_0_quiver_consensus_3168595_3169566

3. flavanone,2-oxoglutarate:oxygen oxidoreductase (3-hydroxylating), EC 1.14.11.9
   O2 + 2-Oxoglutarate + Dihydrotricetin => CO2 + Succinate + Ampelopsin  (cytosol)
   Genes: gnl_DSMZ_unitig_0_quiver_consensus_3168595_3169566

4. flavanone,2-oxoglutarate:oxygen oxidoreductase (3-hydroxylating), EC 1.14.11.9
   O2 + 2-Oxoglutarate + Flavanone => CO2 + Succinate + Dihydroflavonol  (cytosol)
   Genes: gnl_DSMZ_unitig_0_quiver_consensus_3168595_3169566

5. flavanone,2-oxoglutarate:oxygen oxidoreductase (3-hydroxylating), EC 1.14.11.9
   O2 + 2-Oxoglutarate + Pinocembrin => CO2 + Succinate + Pinobanksin  (cytosol)
   Genes: gnl_DSMZ_unitig_0_quiver_consensus_3168595_3169566

6. flavanone,2-oxoglutarate:oxygen oxidoreductase (3-hydroxylating), EC 1.14.11.9
   O2 + 2-Oxoglutarate + Liquiritigenin => CO2 + Succinate + Garbanzol  (cytosol)
   Genes: gnl_DSMZ_unitig_0_quiver_consensus_3168595_3169566

7. flavanone,2-oxoglutarate:oxygen oxidoreductase (3-hydroxylating), EC 1.14.11.9
   O2 + 2-Oxoglutarate + Butin => CO2 + Succinate + Fustin  (cytosol)
   Genes: gnl_DSMZ_unitig_0_quiver_consensus_3168595_3169566

8. flavanone,2-oxoglutarate:oxygen oxidoreductase (3-hydroxylating), EC 1.14.11.9
   O2 + 2-Oxoglutarate + (2S)-Flavanone => CO2 + Succinate + Dihydroflavonol  (cytosol)
   Genes: gnl_DSMZ_unitig_0_quiver_consensus_3168595_3169566

Subsystem: pinobanksin biosynthesis